# Biosynthesis of cofactors - Pseudomonas alvandae SWRI17 (part 2 of 2)
KEGG pathway palv01240
Organism: Pseudomonas alvandae SWRI17 (Prokaryotes > Bacteria > other Gammaproteobacteria > Pseudomonas)
Projected from a reference pathway through KEGG orthologs, so not all of it need apply to this organism.

## Molybdenum cofactor biosynthesis, GTP => molybdenum cofactor (module M00880, complete in this genome)
Step 4: Molybdopterin => Adenylated molybdopterin. ATP + Molybdopterin <=> Diphosphate + Adenylated molybdopterin (R09726, EC 2.7.7.75). Catalysed by molybdopterin adenylyltransferase: moaB (KSS97_14500), moaB (KSS97_20250).
Step 5: Adenylated molybdopterin => Molybdoenzyme molybdenum cofactor. Adenylated molybdopterin + Molybdate <=> Molybdoenzyme molybdenum cofactor + AMP + H2O (R09735, EC 2.10.1.1). Catalysed by molybdopterin molybdotransferase: KSS97_14505, KSS97_20245.

## Adenine ribonucleotide biosynthesis, IMP => ADP,ATP (module M00049, complete in this genome)
Step 1: IMP => N6-(1,2-Dicarboxyethyl)-AMP. GTP + IMP + L-Aspartate <=> GDP + Orthophosphate + N6-(1,2-Dicarboxyethyl)-AMP (R01135, EC 6.3.4.4). Catalysed by adenylosuccinate synthase: KSS97_03845.
Step 2: N6-(1,2-Dicarboxyethyl)-AMP => AMP. N6-(1,2-Dicarboxyethyl)-AMP <=> Fumarate + AMP (R01083, EC 4.3.2.2). Catalysed by adenylosuccinate lyase: purB (KSS97_18895).
Step 3: AMP => ADP. ATP + AMP <=> 2 ADP (R00127, EC 2.7.4.3). Catalysed by adenylate kinase: adk (KSS97_23450).
Step 4: ADP => ATP. ATP + NDP <=> ADP + Nucleoside triphosphate (R00331, EC 2.7.4.6). Catalysed by nucleoside-diphosphate kinase: ndk.

## Lipoic acid biosynthesis, plants and bacteria, octanoyl-ACP => dihydrolipoyl-E2/H (module M00881, complete in this genome)
Step 1: Octanoyl-[acp] => [Lipoyl-carrier protein E2]-N6-octanoyl-L-lysine. Octanoyl-[acp] + Lipoyl-carrier protein E2 <=> [Lipoyl-carrier protein E2]-N6-octanoyl-L-lysine + Acyl-carrier protein (R12427, EC 2.3.1.181). Catalysed by lipoyl(octanoyl) transferase: lipB (KSS97_25390).
Step 2: [Lipoyl-carrier protein E2]-N6-octanoyl-L-lysine => Enzyme N6-(dihydrolipoyl)lysine. [Lipoyl-carrier protein E2]-N6-octanoyl-L-lysine + [Fe-S] cluster scaffold protein carrying a [4Fe-4S]2+ cluster + 2 S-Adenosyl-L-methionine + 2 Reduced [2Fe-2S] ferredoxin + 8 H+ <=> Enzyme N6-(dihydrolipoyl)lysine + [Fe-S] cluster scaffold protein + 2 Hydrogen sulfide + 4 Fe2+ + 2 L-Methionine + 2 5'-Deoxyadenosine + 2 Oxidized [2Fe-2S] ferredoxin (R12423, EC 2.8.1.8). Catalysed by lipoyl synthase: lipA (KSS97_25385).
Step 3: From the substrate of step 1: Octanoyl-[acp] => [Glycine cleavage system H]-N6-octanoyl-L-lysine. Octanoyl-[acp] + Glycine cleavage system H <=> [Glycine cleavage system H]-N6-octanoyl-L-lysine + Acyl-carrier protein (R12428, EC 2.3.1.181). Catalysed by lipoyl(octanoyl) transferase: lipB.
Step 4: [Glycine cleavage system H]-N6-octanoyl-L-lysine => Dihydrolipoylprotein. [Glycine cleavage system H]-N6-octanoyl-L-lysine + [Fe-S] cluster scaffold protein carrying a [4Fe-4S]2+ cluster + 2 S-Adenosyl-L-methionine + 2 Reduced [2Fe-2S] ferredoxin + 8 H+ <=> Dihydrolipoylprotein + [Fe-S] cluster scaffold protein + 2 Hydrogen sulfide + 4 Fe2+ + 2 L-Methionine + 2 5'-Deoxyadenosine + 2 Oxidized [2Fe-2S] ferredoxin (R12424, EC 2.8.1.8). Catalysed by lipoyl synthase: lipA.

## Glutathione biosynthesis, glutamate => glutathione (module M00118, complete in this genome)
Step 1: L-Glutamate => gamma-L-Glutamyl-L-cysteine. ATP + L-Glutamate + L-Cysteine <=> ADP + Orthophosphate + gamma-L-Glutamyl-L-cysteine (R00894, EC 6.3.2.2). Catalysed by glutamate---cysteine ligase: gshA (KSS97_02345).
Step 2: gamma-L-Glutamyl-L-cysteine => Glutathione. ATP + gamma-L-Glutamyl-L-cysteine + Glycine <=> ADP + Orthophosphate + Glutathione (R00497, EC 6.3.2.3). Catalysed by glutathione synthase: gshB (KSS97_27275).

## Cobalamin biosynthesis, anaerobic, uroporphyrinogen III => sirohydrochlorin => cobyrinate a,c-diamide (module M00924, partly present)
Step 1: Uroporphyrinogen III => Precorrin 2. 2 S-Adenosyl-L-methionine + Uroporphyrinogen III <=> 2 S-Adenosyl-L-homocysteine + Precorrin 2 (R03194, EC 2.1.1.107). Catalysed by uroporphyrin-III C-methyltransferase / precorrin-2 dehydrogenase / sirohydrochlorin ferrochelatase: cysG (KSS97_18805); uroporphyrin-III C-methyltransferase: cobA (KSS97_14370), cobA (KSS97_20075); uroporphyrin-III C-methyltransferase: KSS97_28160.
Step 2: Precorrin 2 => Sirohydrochlorin. Precorrin 2 + NAD+ <=> Sirohydrochlorin + NADH + H+ (R03947, EC 1.3.1.76). Catalysed by uroporphyrin-III C-methyltransferase / precorrin-2 dehydrogenase / sirohydrochlorin ferrochelatase: cysG.
Step 3: Sirohydrochlorin => Cobalt-sirohydrochlorin. Reaction R05807. No gene is listed for this step.
Step 4: Cobalt-sirohydrochlorin => Cobalt-factor III. Cobalt-sirohydrochlorin + S-Adenosyl-L-methionine <=> Cobalt-factor III + S-Adenosyl-L-homocysteine (R05808, EC 2.1.1.151). Catalysed by precorrin-2/cobalt-factor-2 C20-methyltransferase: KSS97_04240.
Step 5: Cobalt-factor III => Cobalt-precorrin 4. S-Adenosyl-L-methionine + Cobalt-factor III + Reduced acceptor <=> S-Adenosyl-L-homocysteine + Cobalt-precorrin 4 + Acceptor (R11580, EC 2.1.1.272). Catalysed by cobalt-precorrin 5A hydrolase / cobalt-factor III methyltransferase / precorrin-3B C17-methyltransferase: cobJ (KSS97_04245).
Step 6: Cobalt-precorrin 4 => Cobalt-precorrin 5A. Cobalt-precorrin 4 + S-Adenosyl-L-methionine <=> Cobalt-precorrin 5A + S-Adenosyl-L-homocysteine (R05810, EC 2.1.1.271). Catalysed by precorrin-4/cobalt-precorrin-4 C11-methyltransferase: cobM (KSS97_11270).
Step 7: Cobalt-precorrin 5A => Cobalt-precorrin 5B. Cobalt-precorrin 5A + H2O <=> Cobalt-precorrin 5B + Acetaldehyde (R07772, EC 3.7.1.12). Catalysed by cobalt-precorrin 5A hydrolase: KSS97_11275; cobalt-precorrin 5A hydrolase / cobalt-factor III methyltransferase / precorrin-3B C17-methyltransferase: cobJ.
Step 8: Cobalt-precorrin 5B => Cobalt-precorrin 6. Cobalt-precorrin 5B + S-Adenosyl-L-methionine <=> Cobalt-precorrin 6 + S-Adenosyl-L-homocysteine (R07773, EC 2.1.1.195). Catalysed by cobalt-precorrin-5B (C1)-methyltransferase: KSS97_04220.
Step 9: Cobalt-precorrin 6 => Cobalt-dihydro-precorrin 6. Cobalt-precorrin 6 + NADH + H+ <=> Cobalt-dihydro-precorrin 6 + NAD+ (R05812, EC 1.3.1.106). Catalysed by precorrin-6A/cobalt-precorrin-6A reductase: KSS97_04215.
Step 10: Cobalt-dihydro-precorrin 6 => Cobalt-precorrin 7. Cobalt-dihydro-precorrin 6 + S-Adenosyl-L-methionine <=> Cobalt-precorrin 7 + S-Adenosyl-L-homocysteine + CO2 (R07774, EC 2.1.1.196). Catalysed by precorrin-6B C5,15-methyltransferase / cobalt-precorrin-6B C5,C15-methyltransferase: cbiE (KSS97_04225).
Step 11: Cobalt-precorrin 7 => Cobalt-precorrin 8. Cobalt-precorrin 7 + S-Adenosyl-L-methionine <=> Cobalt-precorrin 8 + S-Adenosyl-L-homocysteine (R07775, EC 2.1.1.289). Catalysed by precorrin-6B C5,15-methyltransferase / cobalt-precorrin-6B C5,C15-methyltransferase: cbiE.
Step 12: Cobalt-precorrin 8 <=> Cobyrinate (R05814, EC 5.4.99.60). Catalysed by precorrin-8X/cobalt-precorrin-8 methylmutase: KSS97_04235.
Step 13: Cobyrinate => Cob(II)yrinate a,c diamide. Cobyrinate + 2 L-Glutamine + 2 ATP + 2 H2O <=> Cob(II)yrinate a,c diamide + 2 L-Glutamate + 2 ADP + 2 Orthophosphate (R05815, EC 6.3.5.11). Catalysed by cobyrinic acid a,c-diamide synthase: KSS97_08060.

## Cobalamin biosynthesis, aerobic, uroporphyrinogen III => precorrin 2 => cobyrinate a,c-diamide (module M00925, partly present)
Step 1: Uroporphyrinogen III => Precorrin 2. Reaction R03194 (cysG, cobA, KSS97_28160), as in step 1 of module M00924.
Step 2: Precorrin 2 => Precorrin 3A. S-Adenosyl-L-methionine + Precorrin 2 <=> S-Adenosyl-L-homocysteine + Precorrin 3A + H+ (R03948, EC 2.1.1.130). Catalysed by precorrin-2/cobalt-factor-2 C20-methyltransferase: KSS97_04240.
Step 3: Precorrin 3A => Precorrin 3B. Precorrin 3A + Oxygen + NADH + H+ <=> Precorrin 3B + NAD+ + H2O (R05217, EC 1.14.13.83). Catalysed by precorrin-3B synthase: cobG (KSS97_04230).
Step 4: Precorrin 3B => Precorrin 4. S-Adenosyl-L-methionine + Precorrin 3B <=> S-Adenosyl-L-homocysteine + Precorrin 4 (R05180, EC 2.1.1.131). Catalysed by cobalt-precorrin 5A hydrolase / cobalt-factor III methyltransferase / precorrin-3B C17-methyltransferase: cobJ.
Step 5: Precorrin 4 => Precorrin 5. S-Adenosyl-L-methionine + Precorrin 4 <=> S-Adenosyl-L-homocysteine + Precorrin 5 (R05181, EC 2.1.1.133). Catalysed by precorrin-4/cobalt-precorrin-4 C11-methyltransferase: cobM.
Step 6: Precorrin 5 => Precorrin 6X. Precorrin 6X + Acetate + S-Adenosyl-L-homocysteine <=> Precorrin 5 + S-Adenosyl-L-methionine + H2O (R05219, EC 2.1.1.152). Catalysed by precorrin-6A synthase: cobF (KSS97_10760).
Step 7: Precorrin 6X => Precorrin 6Y. Precorrin 6Y + NADP+ <=> Precorrin 6X + NADPH + H+ (R05150, EC 1.3.1.54). Catalysed by precorrin-6A/cobalt-precorrin-6A reductase: KSS97_04215.
Step 8: Precorrin 6Y => Precorrin 8X. 2 S-Adenosyl-L-methionine + Precorrin 6Y <=> 2 S-Adenosyl-L-homocysteine + Precorrin 8X + CO2 (R05149, EC 2.1.1.132). Catalysed by precorrin-6B C5,15-methyltransferase / cobalt-precorrin-6B C5,C15-methyltransferase: cbiE.
Step 9: Precorrin 8X <=> Hydrogenobyrinate (R05177, EC 5.4.99.61). Catalysed by precorrin-8X/cobalt-precorrin-8 methylmutase: KSS97_04235.
Step 10: Hydrogenobyrinate => Hydrogenobyrinate a,c diamide. Hydrogenobyrinate + 2 L-Glutamine + 2 ATP + 2 H2O <=> Hydrogenobyrinate a,c diamide + 2 Orthophosphate + 2 L-Glutamate + 2 ADP (R05224, EC 6.3.5.9). Catalysed by cobyrinic acid a,c-diamide synthase: KSS97_08060.
Step 11: Hydrogenobyrinate a,c diamide => Cob(II)yrinate a,c diamide. Hydrogenobyrinate a,c diamide + Cobalt ion + ATP + H2O <=> Cob(II)yrinate a,c diamide + Orthophosphate + ADP + H+ (R05227, EC 6.6.1.2). Catalysed by cobaltochelatase CobN: cobN (KSS97_11885).

## Heme biosynthesis, plants and bacteria, glutamate => heme (module M00121, partly present)
Step 1: L-Glutamate => L-Glutamyl-tRNA(Glu). tRNA(Glu) + L-Glutamate + ATP <=> L-Glutamyl-tRNA(Glu) + Diphosphate + AMP (R05578, EC 6.1.1.17). Catalysed by glutamyl-tRNA synthetase: gltX (KSS97_19905).
Step 2: L-Glutamyl-tRNA(Glu) => (S)-4-Amino-5-oxopentanoate. L-Glutamyl-tRNA(Glu) + NADPH + H+ <=> (S)-4-Amino-5-oxopentanoate + tRNA(Glu) + NADP+ (R04109, EC 1.2.1.70). Catalysed by glutamyl-tRNA reductase: hemA (KSS97_24305).
Step 3: (S)-4-Amino-5-oxopentanoate => 5-Aminolevulinate. 5-Aminolevulinate <=> (S)-4-Amino-5-oxopentanoate (R02272, EC 5.4.3.8). Catalysed by glutamate-1-semialdehyde 2,1-aminomutase: KSS97_18025, hemL (KSS97_25305).
Step 4: 5-Aminolevulinate => Porphobilinogen. 2 5-Aminolevulinate <=> Porphobilinogen + 2 H2O (R00036, EC 4.2.1.24). Catalysed by porphobilinogen synthase: hemB (KSS97_10825), hemB (KSS97_28065).
Step 5: Porphobilinogen => Hydroxymethylbilane. 4 Porphobilinogen + H2O <=> Hydroxymethylbilane + 4 Ammonia (R00084, EC 2.5.1.61). Catalysed by hydroxymethylbilane synthase: hemC (KSS97_28165).
Step 6: Hydroxymethylbilane => Uroporphyrinogen III. Reaction R03165. No gene is listed for this step.
Step 7: Uroporphyrinogen III => Coproporphyrinogen III. Uroporphyrinogen III <=> Coproporphyrinogen III + 4 CO2 (R03197, EC 4.1.1.37). Catalysed by uroporphyrinogen decarboxylase: hemE (KSS97_03200).
Step 8: Coproporphyrinogen III => Protoporphyrinogen IX. Coproporphyrinogen III + Oxygen <=> Protoporphyrinogen IX + 2 CO2 + 2 H2O (R03220, EC 1.3.3.3). Catalysed by coproporphyrinogen III oxidase: hemF (KSS97_01285). Alternatively: Coproporphyrinogen III + 2 S-Adenosyl-L-methionine <=> Protoporphyrinogen IX + 2 CO2 + 2 L-Methionine + 2 5'-Deoxyadenosine (R06895, EC 1.3.98.3). Catalysed by oxygen-independent coproporphyrinogen III oxidase: hemN (KSS97_09870), KSS97_14320, hemN (KSS97_14325).
Step 9: Protoporphyrinogen IX => Protoporphyrin. Protoporphyrinogen IX + 3 Acceptor <=> Protoporphyrin + 3 Reduced acceptor (R12605, EC 1.3.99.-). Catalysed by protoporphyrinogen IX oxidase: hemJ (KSS97_26275).
Step 10: Protoporphyrin => Heme. Protoporphyrin + Fe2+ <=> Heme + 2 H+ (R00310, EC 4.98.1.1). Catalysed by protoporphyrin/coproporphyrin ferrochelatase: hemH (KSS97_24240).

## Thiamine biosynthesis, prokaryotes, AIR (+ DXP/glycine) => TMP/TPP (module M00895, partly present)
Step 1: Sulfur-carrier protein => Adenylyl-[sulfur-carrier protein]. Reaction R07459. No gene is listed for this step.
Step 2: Adenylyl-[sulfur-carrier protein] => Thiocarboxy-[sulfur-carrier protein]. [Enzyme]-S-sulfanylcysteine + Adenylyl-[sulfur-carrier protein] + Reduced acceptor <=> AMP + Thiocarboxy-[sulfur-carrier protein] + [Enzyme]-cysteine + Acceptor (R07461, EC 2.8.1.4). Catalysed by tRNA uracil 4-sulfurtransferase: thiI (KSS97_02850).
Step 3: New starting compound: Glycine => Iminoglycine. Glycine + Oxygen <=> Iminoglycine + Hydrogen peroxide (R07463, EC 1.4.3.19). Catalysed by glycine oxidase: thiO (KSS97_24850).
Step 4: 1-Deoxy-D-xylulose 5-phosphate + Iminoglycine + Thiocarboxy-[sulfur-carrier protein] => 2-[(2R,5Z)-2-Carboxy-4-methylthiazol-5(2H)-ylidene]ethyl phosphate. 1-Deoxy-D-xylulose 5-phosphate + Iminoglycine + Thiocarboxy-[sulfur-carrier protein] <=> 2-[(2R,5Z)-2-Carboxy-4-methylthiazol-5(2H)-ylidene]ethyl phosphate + Sulfur-carrier protein + 2 H2O (R10247, EC 2.8.1.10). Catalysed by thiazole synthase: KSS97_27375.
Step 5: 2-[(2R,5Z)-2-Carboxy-4-methylthiazol-5(2H)-ylidene]ethyl phosphate => 2-(2-Carboxy-4-methylthiazol-5-yl)ethyl phosphate. Reaction R09977. No gene is listed for this step.
Step 6: New starting compound: Aminoimidazole ribotide => 4-Amino-2-methyl-5-(phosphooxymethyl)pyrimidine. Aminoimidazole ribotide + S-Adenosyl-L-methionine <=> 4-Amino-2-methyl-5-(phosphooxymethyl)pyrimidine + 5'-Deoxyadenosine + L-Methionine + Formate + CO (R03472, EC 4.1.99.17). Catalysed by phosphomethylpyrimidine synthase: thiC (KSS97_03670).
Step 7: 4-Amino-2-methyl-5-(phosphooxymethyl)pyrimidine => 4-Amino-5-hydroxymethyl-2-methylpyrimidine diphosphate. ATP + 4-Amino-2-methyl-5-(phosphooxymethyl)pyrimidine <=> ADP + 4-Amino-5-hydroxymethyl-2-methylpyrimidine diphosphate (R04509, EC 2.7.4.7). Catalysed by hydroxymethylpyrimidine/phosphomethylpyrimidine kinase: KSS97_25295.
Step 8: 4-Amino-5-hydroxymethyl-2-methylpyrimidine diphosphate + 2-(2-Carboxy-4-methylthiazol-5-yl)ethyl phosphate => Thiamin monophosphate. 4-Amino-5-hydroxymethyl-2-methylpyrimidine diphosphate + 2-(2-Carboxy-4-methylthiazol-5-yl)ethyl phosphate <=> Thiamin monophosphate + Diphosphate + CO2 (R10712, EC 2.5.1.3). Catalysed by thiamine-phosphate pyrophosphorylase: thiE (KSS97_25300).
Step 9: Thiamin monophosphate => Thiamin diphosphate. ATP + Thiamin monophosphate <=> ADP + Thiamin diphosphate (R00617, EC 2.7.4.16). Catalysed by thiamine-monophosphate kinase: thiL (KSS97_25805).

## De novo pyrimidine biosynthesis, glutamine (+ PRPP) => UMP (module M00051, partly present)
Step 1: L-Glutamine => Carbamoyl phosphate. 2 ATP + L-Glutamine + HCO3- + H2O <=> 2 ADP + Orthophosphate + L-Glutamate + Carbamoyl phosphate (R00575, EC 6.3.5.5). Catalysed by carbamoyl-phosphate synthase large subunit: carB (KSS97_05040); carbamoyl-phosphate synthase small subunit: carA (KSS97_05035).
Step 2: Carbamoyl phosphate => N-Carbamoyl-L-aspartate. Carbamoyl phosphate + L-Aspartate <=> Orthophosphate + N-Carbamoyl-L-aspartate (R01397, EC 2.1.3.2). Catalysed by aspartate carbamoyltransferase catalytic subunit: KSS97_27300.
Step 3: N-Carbamoyl-L-aspartate => (S)-Dihydroorotate. (S)-Dihydroorotate + H2O <=> N-Carbamoyl-L-aspartate (R01993, EC 3.5.2.3). Catalysed by dihydroorotase: pyrC (KSS97_07305), KSS97_27305.
Step 4: (S)-Dihydroorotate => Orotate. (S)-Dihydroorotate + Quinone <=> Orotate + Hydroquinone (R01868, EC 1.3.5.2). Catalysed by dihydroorotate dehydrogenase: KSS97_09735.
Step 5: Orotate + 5-Phospho-alpha-D-ribose 1-diphosphate => Orotidine 5'-phosphate. Orotidine 5'-phosphate + Diphosphate <=> Orotate + 5-Phospho-alpha-D-ribose 1-diphosphate (R01870, EC 2.4.2.10). Catalysed by orotate phosphoribosyltransferase: pyrE (KSS97_00145).
Step 6: Orotidine 5'-phosphate => UMP. Orotidine 5'-phosphate <=> UMP + CO2 (R00965, EC 4.1.1.23). Catalysed by orotidine-5'-phosphate decarboxylase: pyrF (KSS97_08765).

## C1-unit interconversion, prokaryotes (module M00140, partly present)
Step 1: Tetrahydrofolate => 5,10-Methylenetetrahydrofolate. 5,10-Methylenetetrahydrofolate + Glycine + H2O <=> Tetrahydrofolate + L-Serine (R00945, EC 2.1.2.1). Catalysed by glycine hydroxymethyltransferase: KSS97_25015, KSS97_26795.
Step 2: 5,10-Methylenetetrahydrofolate <=> 5,10-Methenyltetrahydrofolate. 5,10-Methylenetetrahydrofolate + NADP+ <=> 5,10-Methenyltetrahydrofolate + NADPH (R01220, EC 1.5.1.5). Catalysed by methylenetetrahydrofolate dehydrogenase (NADP+) / methenyltetrahydrofolate cyclohydrolase: folD (KSS97_10380).
Step 3: 5,10-Methenyltetrahydrofolate <=> 10-Formyltetrahydrofolate. 5,10-Methenyltetrahydrofolate + H2O <=> 10-Formyltetrahydrofolate + H+ (R01655, EC 3.5.4.9). Catalysed by methylenetetrahydrofolate dehydrogenase (NADP+) / methenyltetrahydrofolate cyclohydrolase: folD.
Step 4: 10-Formyltetrahydrofolate => Tetrahydrofolate. Reaction R00943. No gene is listed for this step.

## Further reactions
1,4-Dihydroxy-2-naphthoyl-CoA => 1,4-Dihydroxy-2-naphthoate. 1,4-Dihydroxy-2-naphthoyl-CoA + H2O <=> 1,4-Dihydroxy-2-naphthoate + CoA (R07262, EC 3.1.2.28). Catalysed by 1,4-dihydroxy-2-naphthoyl-CoA hydrolase: KSS97_08730.
Demethylmenaquinol => Menaquinol. Demethylmenaquinol + S-Adenosyl-L-methionine <=> Menaquinol + S-Adenosyl-L-homocysteine (R09736, EC 2.1.1.163). Catalysed by demethylmenaquinone methyltransferase / 2-methoxy-6-polyprenyl-1,4-benzoquinol methylase: ubiE.
Coproporphyrin III => Fe-coproporphyrin III. Fe-coproporphyrin III + 2 H+ <=> Coproporphyrin III + Fe2+ (R11329, EC 4.99.1.9). Catalysed by protoporphyrin/coproporphyrin ferrochelatase: hemH.
Sirohydrochlorin => Siroheme. Siroheme + 2 H+ <=> Fe2+ + Sirohydrochlorin (R02864, EC 4.99.1.4). Catalysed by uroporphyrin-III C-methyltransferase / precorrin-2 dehydrogenase / sirohydrochlorin ferrochelatase: cysG.
D-Glucose 1-phosphate => UDP-glucose. UTP + D-Glucose 1-phosphate <=> Diphosphate + UDP-glucose (R00289, EC 2.7.7.9). Catalysed by UTP--glucose-1-phosphate uridylyltransferase: galU (KSS97_11805).
UDP-glucose => UDP-glucuronate. UDP-glucose + H2O + 2 NAD+ <=> UDP-glucuronate + 2 NADH + 2 H+ (R00286, EC 1.1.1.22). Catalysed by UDPglucose 6-dehydrogenase: KSS97_14855, KSS97_19510.
L-Gulonate => L-Gulono-1,4-lactone. L-Gulono-1,4-lactone + H2O <=> L-Gulonate (R02933, EC 3.1.1.17). Catalysed by gluconolactonase: KSS97_18725.
3-Aminopropanal => beta-Alanine. 3-Aminopropanal + NAD+ + H2O <=> beta-Alanine + NADH + H+ (R00904, EC 1.2.1.3). Catalysed by aldehyde dehydrogenase (NAD+): KSS97_16760, KSS97_18565.
8-Amino-7-(carboxyamino)nonanoate => Dethiobiotin. 8-Amino-7-(carboxyamino)nonanoate + ATP <=> Dethiobiotin + ADP + Orthophosphate (R12934, EC 6.3.3.3). Catalysed by dethiobiotin synthetase: bioD.
Siroheme => 12,18-Didecarboxysiroheme. Siroheme <=> 12,18-Didecarboxysiroheme + 2 CO2 (R12000, EC 4.1.1.111). Catalysed by siroheme decarboxylase: KSS97_14380, KSS97_14385, KSS97_14390, KSS97_14395.
Chorismate => 4-Amino-4-deoxychorismate. Chorismate + L-Glutamine <=> 4-Amino-4-deoxychorismate + L-Glutamate (R01716, EC 2.6.1.85). Catalysed by para-aminobenzoate synthetase component I: pabB (KSS97_09465).
4-Amino-4-deoxychorismate => 4-Aminobenzoate. 4-Amino-4-deoxychorismate <=> 4-Aminobenzoate + Pyruvate (R05553, EC 4.1.3.38). Catalysed by 4-amino-4-deoxychorismate lyase: pabC (KSS97_09060).
Phylloquinone => Phylloquinol. Phylloquinone + NADH + H+ <=> Phylloquinol + NAD+ (R03816, EC 1.6.5.2). Catalysed by NAD(P)H dehydrogenase (quinone): KSS97_15770; NAD(P)H dehydrogenase (quinone): wrbA (KSS97_07940).
Heme => Heme O. Heme + H2O + trans,trans-Farnesyl diphosphate <=> Heme O + Diphosphate (R07411, EC 2.5.1.141). Catalysed by heme o synthase: cyoE (KSS97_01395), cyoE (KSS97_05850).
Heme O => Heme A. Heme O + H2O + 2 Acceptor <=> Heme A + 2 Reduced acceptor (R07412, EC 1.17.99.9). Catalysed by heme a synthase: KSS97_01400.
GTP => 7,8-Dihydroneopterin 3'-triphosphate. GTP + H2O <=> 7,8-Dihydroneopterin 3'-triphosphate + Formate (R00424, EC 3.5.4.16). Catalysed by GTP cyclohydrolase IA: folE; GTP cyclohydrolase IB: KSS97_00690.
7,8-Dihydroneopterin 3'-triphosphate => 6-Pyruvoyltetrahydropterin. 7,8-Dihydroneopterin 3'-triphosphate <=> 6-Pyruvoyltetrahydropterin + Triphosphate (R04286, EC 4.2.3.12). Catalysed by 6-pyruvoyltetrahydropterin/6-carboxytetrahydropterin synthase: queD (KSS97_19980).
4-Methyl-5-(2-phosphooxyethyl)thiazole + 4-Amino-5-hydroxymethyl-2-methylpyrimidine diphosphate => Thiamin monophosphate. 4-Amino-5-hydroxymethyl-2-methylpyrimidine diphosphate + 4-Methyl-5-(2-phosphooxyethyl)thiazole <=> Diphosphate + Thiamin monophosphate (R03223, EC 2.5.1.3). Catalysed by thiamine-phosphate pyrophosphorylase: thiE.
Menaquinone => Menaquinol. Menaquinone + H+ + NADH <=> Menaquinol + NAD+ (R02964, EC 1.6.5.2). Catalysed by NAD(P)H dehydrogenase (quinone): KSS97_15770; NAD(P)H dehydrogenase (quinone): wrbA.
NAD+ => NADP+. ATP + NAD+ <=> ADP + NADP+ (R00104, EC 2.7.1.23). Catalysed by NAD+ kinase: KSS97_12405.
Dihydrofolate <=> Folate. Dihydrofolate + NAD+ <=> Folate + NADH + H+ (R02235, EC 1.5.1.3). Catalysed by dihydrofolate reductase: KSS97_27525.
Folate => Tetrahydrofolate. Tetrahydrofolate + 2 NAD+ <=> Folate + 2 NADH + 2 H+ (R00937, EC 1.5.1.3). Catalysed by dihydrofolate reductase: KSS97_27525.
Tetrahydrofolate <=> THF-L-glutamate. ATP + Tetrahydrofolate + L-Glutamate <=> ADP + Orthophosphate + THF-L-glutamate (R00942, EC 6.3.2.17). Catalysed by dihydrofolate synthase / folylpolyglutamate synthase: folC.
Folate => Tetrahydrofolate. Tetrahydrofolate + 2 NADP+ <=> Folate + 2 NADPH + 2 H+ (R00940, EC 1.5.1.3). Catalysed by dihydrofolate reductase: KSS97_27525.
Dihydrofolate <=> Folate. Dihydrofolate + NADP+ <=> Folate + NADPH + H+ (R02236, EC 1.5.1.3). Catalysed by dihydrofolate reductase: KSS97_27525.
UDP-glucuronate <=> UDP-D-galacturonate (R01385, EC 5.1.3.6). Catalysed by UDP-glucuronate 4-epimerase: KSS97_14795, KSS97_19515.
4-Amino-5-hydroxymethyl-2-methylpyrimidine => 4-Amino-2-methyl-5-(phosphooxymethyl)pyrimidine. ATP + 4-Amino-5-hydroxymethyl-2-methylpyrimidine <=> ADP + 4-Amino-2-methyl-5-(phosphooxymethyl)pyrimidine (R03471, EC 2.7.1.49). Catalysed by hydroxymethylpyrimidine/phosphomethylpyrimidine kinase: KSS97_25295.
Enzyme N6-(dihydrolipoyl)lysine <=> Enzyme N6-(lipoyl)lysine. Enzyme N6-(dihydrolipoyl)lysine + NAD+ <=> Enzyme N6-(lipoyl)lysine + NADH + H+ (R07618, EC 1.8.1.4). Catalysed by dihydrolipoyl dehydrogenase: lpdA (KSS97_00745), lpdA (KSS97_08625), lpdA (KSS97_11405).
Pyridoxal <=> Pyridoxal phosphate. ATP + Pyridoxal <=> ADP + Pyridoxal phosphate (R00174, EC 2.7.1.35). Catalysed by pyridoxine kinase: pdxY (KSS97_00665).
L-Methionine => S-Adenosyl-L-methionine. Orthophosphate + Diphosphate + S-Adenosyl-L-methionine <=> ATP + L-Methionine + H2O (R00177, EC 2.5.1.6). Catalysed by S-adenosylmethionine synthetase: metK (KSS97_27070).
Nicotinamide => Nicotinate. Nicotinamide + H2O <=> Nicotinate + Ammonia (R01268, EC 3.5.1.19). Catalysed by nicotinamidase/pyrazinamidase: KSS97_00820, pncA (KSS97_11345).
Nicotinate => Nicotinate D-ribonucleotide. Nicotinate D-ribonucleotide + Diphosphate + ADP + Orthophosphate <=> Nicotinate + 5-Phospho-alpha-D-ribose 1-diphosphate + ATP + H2O + H+ (R01724, EC 6.3.4.21). Catalysed by nicotinate phosphoribosyltransferase: pncB (KSS97_00815), pncB (KSS97_03970).
Cob(I)alamin => Cobamide coenzyme. ATP + Cob(I)alamin <=> Triphosphate + Cobamide coenzyme (R01492, EC 2.5.1.17). Catalysed by cob(I)alamin adenosyltransferase: KSS97_06975; cob(I)alamin adenosyltransferase: cobO.
Pyridoxine <=> Pyridoxine phosphate. ATP + Pyridoxine <=> ADP + Pyridoxine phosphate (R01909, EC 2.7.1.35). Catalysed by pyridoxine kinase: pdxY.
3-(4-Hydroxyphenyl)pyruvate => Homogentisate. 3-(4-Hydroxyphenyl)pyruvate + Oxygen <=> Homogentisate + CO2 (R02521, EC 1.13.11.27). Catalysed by 4-hydroxyphenylpyruvate dioxygenase: hppD (KSS97_11850).
L-Cysteine => [Enzyme]-S-sulfanylcysteine. [Enzyme]-cysteine + L-Cysteine <=> [Enzyme]-S-sulfanylcysteine + L-Alanine (R07460, EC 2.8.1.7). Catalysed by cysteine desulfurase: KSS97_09575, KSS97_23860.
Reduced FMN => Dimethylbenzimidazole. Reduced FMN + Oxygen <=> Dimethylbenzimidazole + D-Erythrose 4-phosphate + H2O (R09083, EC 1.13.11.79). Catalysed by 5,6-dimethylbenzimidazole synthase: bluB (KSS97_08065).
7,8-Dihydrobiopterin => Tetrahydrobiopterin. Tetrahydrobiopterin + NADP+ <=> 7,8-Dihydrobiopterin + NADPH + H+ (R11765, EC 1.5.1.3). Catalysed by dihydrofolate reductase: KSS97_27525.
THF-polyglutamate <=> THF-polyglutamate. ATP + THF-polyglutamate(n) + L-Glutamate <=> ADP + Orthophosphate + THF-polyglutamate(n+1) (R04241, EC 6.3.2.17). Catalysed by dihydrofolate synthase / folylpolyglutamate synthase: folC.

## Other genes on the map
KSS97_14520: SCP2 sterol-binding domain-containing protein [K24843]

## Modules complete in this genome
Riboflavin biosynthesis, plants and bacteria, GTP => riboflavin/FMN/FAD (M00125)
Tetrahydrofolate biosynthesis, GTP => THF (M00126)
Adenine ribonucleotide biosynthesis, IMP => ADP,ATP (M00049)
Pyrimidine ribonucleotide biosynthesis, UMP => UDP/UTP,CDP/CTP (M00052)
NAD biosynthesis, aspartate => quinolinate => NAD (M00115)
Ubiquinone biosynthesis, prokaryotes, chorismate (+ polyprenyl-PP) => ubiquinol (M00117)
Glutathione biosynthesis, glutamate => glutathione (M00118)
Pantothenate biosynthesis, valine/L-aspartate => pantothenate (M00119)
Coenzyme A biosynthesis, pantothenate => CoA (M00120)
Cobalamin biosynthesis, cobyrinate a,c-diamide => cobalamin (M00122)
Biotin biosynthesis, pimeloyl-ACP/CoA => biotin (M00123)
Pyridoxal phosphate biosynthesis, erythrose-4P => pyridoxal-P (M00124)
Pimeloyl-ACP biosynthesis, BioC-BioH pathway, malonyl-ACP => pimeloyl-ACP (M00572)
Lipoic acid biosynthesis, plants and bacteria, octanoyl-ACP => dihydrolipoyl-E2/H (M00881)
Molybdenum cofactor biosynthesis, GTP => molybdenum cofactor (M00880)
Ubiquinone biosynthesis, O2-independent, prokaryotes, chorismate (+ polyprenyl-PP) => ubiquinol (M00989)
